P3_C4 (Mvgnu/glyclact): Transport, solvent extrusion
Organism: an organism or community that the file does not name
6 reactions and 4 genes.
The model file names no subsystems; reactions are grouped by the subsystem or pathway that their identifiers have in BiGG, VMH, KEGG or MetaCyc, so a group may be only a fragment of its pathway.

1. Chloramphenicol extrusion via ABC system (CMtexabc)
   ATP [cytosol] + Chloramphenicol [cytosol] + H2O [cytosol] => ADP [cytosol] + Chloramphenicol [extracellular space] + H+ [cytosol] + Phosphate [cytosol]
   Genes: ACBEEBDG_05067

2. Formaldehyde extrusion  pp (FALDtpp2)
   Formaldehyde [cytosol] + H+ [periplasm] => Formaldehyde [periplasm] + H+ [cytosol]
   Genes: ACBEEBDG_04199 or ACBEEBDG_04705

3. Indole 3 acetic acid export  periplasm (IND3ACtpp)
   H+ [periplasm] + Indole 3 acetate [cytosol] => H+ [cytosol] + Indole 3 acetate [periplasm]

4. Phenylethanol extrusiont via ABC system (PEALtabc)
   ATP [cytosol] + H2O [cytosol] + Phenylethyl alcohol [cytosol] => ADP [cytosol] + H+ [cytosol] + Phenylethyl alcohol [extracellular space] + Phosphate [cytosol]
   Genes: ACBEEBDG_05067

5. Toluene  transport out via proton antiport  cytosolperiplasm (TOLt7)
   H+ [periplasm] + Toluene [cytosol] => H+ [cytosol] + Toluene [periplasm]
   Genes: ACBEEBDG_06290

6. Tetracycline Efflux  MSF (TTRCYCt7pp)
   H+ [periplasm] + Tetracycline [cytosol] => H+ [cytosol] + Tetracycline [periplasm]
   Genes: ACBEEBDG_06290